Methane metabolism in Gardnerella vaginalis
Subsystem of 2702.97 (emmamglass/bacterialvaginosis_interactions), a genome-scale metabolic model of Gardnerella vaginalis. It holds 3 reactions and 3 genes.
The model file names no subsystems; reactions are grouped by the subsystem or pathway that their identifiers have in BiGG, VMH, KEGG or MetaCyc, so a group may be only a fragment of its pathway.
Gene identifiers with a prefix, such as gvg:HMPREF0421_21239, appear to be sequence matches in KEGG and can belong to other species.

1. D-Arabino-Hex-3-Ulose-6-Phosphate Isomerase, EC 5.3.1.27
   D-arabino-6-Phospho-hex-3-ulose <-> D-fructose-6-phosphate  (cytosol)
   Genes: gvg:HMPREF0421_21239

2. Fructose-Bisphosphate Aldolase, Putative, EC 4.1.2.13
   Glycerone-phosphate + Glyceraldehyde3-phosphate <-> D-fructose-1,6-bisphosphate  (cytosol)
   Genes: gvg:HMPREF0421_20056

3. carbon-monoxide,water:ferredoxin oxidoreductase, EC 1.2.7.4
   Reducedferredoxin + CO2 + 3 H+ <-> CO + Oxidizedferredoxin + H2O  (cytosol)
   Genes: cthm:CFE_0172

Genes: gvg:HMPREF0421_21239, gvg:HMPREF0421_20056, cthm:CFE_0172